One subsystem of Lactobacillus sp. UMNPBX10 (Tjmoutinho/Lactobacillus), a genome-scale metabolic model of Lactobacillus sp. UMNPBX10: 4 reactions and 4 genes.
The model file names no subsystems; reactions are grouped by the subsystem or pathway that their identifiers have in BiGG, VMH, KEGG or MetaCyc, so a group may be only a fragment of its pathway.

reaction | equation | compartment | EC | gene rule | PMID
Palmitoyl-CoA:retinol O-acyltransferase | Palmitoyl-CoA + Retinol <=> CoA + Retinol palmitate | cytosol | 2.3.1.76 | 2042037_._3_._peg_._1277 | -
Acyl-CoA:retinol O-acyltransferase | Retinol + Acyl-CoA <=> CoA + H+ + Retinyl ester | cytosol | 2.3.1.76 | 2042037_._3_._peg_._1277 | -
Retinol:NAD+ oxidoreductase | NAD + Retinol <=> NADH + H+ + Retinal | cytosol | 1.1.1.1, 1.1.1.105 | 2042037_._3_._peg_._1126 or 2042037_._3_._peg_._1425 or 2042037_._3_._peg_._1967 | -
Palmitoyl-CoA:retinol O-acyltransferase | Palmitoyl-CoA + 11-cis-Retinol <=> CoA + 11-cis-Retinyl palmitate | cytosol | 2.3.1.76 | 2042037_._3_._peg_._1277 | -

Genes: 2042037_._3_._peg_._1277, 2042037_._3_._peg_._1126, 2042037_._3_._peg_._1425, 2042037_._3_._peg_._1967

Subsystem: Retinol metabolism